Clostridium difficile 630 (csbl/Jenior_CdifficileGENRE_2021): Drug metabolism - cytochrome P450
Organism: Clostridioides difficile 630
3 reactions and 4 genes.
The model file names no subsystems; reactions are grouped by the subsystem or pathway that their identifiers have in BiGG, VMH, KEGG or MetaCyc, so a group may be only a fragment of its pathway.

1. 4-hydroxy-5-phenyltetrahydro-1,3-oxazin-2-one:NAD+ oxidoreductase (rxn11838_c), EC 1.1.1.1
   NAD + 4-Hydroxy-5-phenyltetrahydro-1,3-oxazin-2-one <-> NADH + H+ + 5-Phenyl-1,3-oxazinane-2,4-dione  (cytosol)
   Genes: 272563_._8_._peg_._3111 or 272563_._8_._peg_._3150 or 272563_._8_._peg_._3249 or 272563_._8_._peg_._354

2. alcophosphamide:NAD+ oxidoreductase (rxn11809_c), EC 1.1.1.1
   NADH + H+ + Aldophosphamide <-> NAD + Alcophosphamide  (cytosol)
   Genes: 272563_._8_._peg_._3111 or 272563_._8_._peg_._3150 or 272563_._8_._peg_._3249 or 272563_._8_._peg_._354

3. 2-phenyl-1,3-propanediol monocarbamate:NAD+ oxidoreductase (rxn11834_c), EC 1.1.1.1
   NAD + 2-Phenyl-1,3-propanediol monocarbamate <-> NADH + H+ + 3-Carbamoyl-2-phenylpropionaldehyde  (cytosol)
   Genes: 272563_._8_._peg_._3111 or 272563_._8_._peg_._3150 or 272563_._8_._peg_._3249 or 272563_._8_._peg_._354